AGORA2 Enterococcus faecalis B653: Valine, leucine, and isoleucine metabolism
Organism: Enterococcus faecalis B653
14 reactions and 7 genes.

1. (S)-2-methylbutanoyl-CoA:enzyme N6-(dihydrolipoyl)lysine S-(2-methylbutanoyl)transferase (2MEBCOADH), EC 2.3.1.168
   2-methylbutanoyl-CoA(4-) + dihydrolipoamide <-> S-(2-Methylbutanoyl)-dihydrolipoamide + Coenzyme A  (cytosol)
   Genes: WOQ_RS09825

2. 3-methylbutanoyl-CoA:enzyme N6-(dihydrolipoyl)lysine (3MEBCOADH), EC 2.3.1.168
   dihydrolipoamide + Isovaleryl-CoA <-> S-(2-Methylbutanoyl)-dihydrolipoamide + Coenzyme A  (cytosol)
   Genes: WOQ_RS09825

3. LPAMMBT2, EC 1.2.4.4
   2-Methyl-1-hydroxybutyl-TPP + lipoamide <-> S-(2-Methylbutanoyl)-dihydrolipoamide + Thiamine diphosphate  (cytosol)
   Genes: WOQ_RS09835 and WOQ_RS09830

4. Branched-chain alpha-keto acid dehydrogenase, E1 component, beta subunit (EC 1.2.4.4) (3MOBDC2)
   3-methyl-2-oxobutanoate + proton + Thiamine diphosphate -> 2-Methyl-1-hydroxypropyl-TPP + Carbon dioxide  (cytosol)
   Genes: WOQ_RS09830 and WOQ_RS09835

5. LPAMMPT, EC 1.2.4.4
   2-Methyl-1-hydroxypropyl-TPP + lipoamide <-> S-(2-Methylpropanoyl)-dihydrolipoamide + Thiamine diphosphate  (cytosol)
   Genes: WOQ_RS09830 and WOQ_RS09835

6. 2-methylpropanoyl-coa[c]:enzyme N6-(dihydrolipoyl)lysine (DHLCOALT), EC 2.3.1.168
   dihydrolipoamide + isobutyryl-CoA(4-) <-> S-(2-Methylpropanoyl)-dihydrolipoamide + Coenzyme A  (cytosol)
   Genes: WOQ_RS09825

7. 3 methyl 2 oxopentanoate decarboxylase (3MOPDC2), EC 1.2.4.4
   3-methyl-2-oxopentanoate + proton + Thiamine diphosphate -> 2-Methyl-1-hydroxybutyl-TPP + Carbon dioxide  (cytosol)
   Genes: WOQ_RS09835 and WOQ_RS09830

8. 4-methyl-2-oxopentanoate decarboxylase (4MOPDC2), EC 1.2.4.4
   4-methyl-2-oxopentanoate + proton + Thiamine diphosphate -> 3-Methyl-1-hydroxybutyl-TPP + Carbon dioxide  (cytosol)
   Genes: WOQ_RS09830 and WOQ_RS09835

9. LPAMMBT, EC 1.2.4.4
   3-Methyl-1-hydroxybutyl-TPP + lipoamide <-> S-(3-Methylbutanoyl)-dihydrolipoamide + Thiamine diphosphate  (cytosol)
   Genes: WOQ_RS09835 and WOQ_RS09830

10. pyruvatethiamin diphosphate acetaldehydetransferase (ACLS_a), EC 2.2.1.6
   proton + Pyruvate + Thiamine diphosphate -> Carbon dioxide + Hydroxy ethyl Thiamin diphosphate  (cytosol)
   Genes: WOQ_RS08000 or (WOQ_RS08655 and WOQ_RS08650)

11. Lipoamide synthase (LPAMS), EC 1.2.4.1
   S-Acetyldihydrolipoamide + Thiamine diphosphate -> Hydroxy ethyl Thiamin diphosphate + lipoamide  (cytosol)
   Genes: WOQ_RS08655 and WOQ_RS08650

12. Isoleucine Transaminase (ILETA), EC 2.6.1.42
   2-Oxoglutarate + L-isoleucine <-> 3-methyl-2-oxopentanoate + L-glutamate  (cytosol)
   Genes: 1169309.3.1444_18.peg

13. Leucine Transaminase (LEUTA), EC 2.6.1.42, 2.6.1.6, 2.6.1.67
   2-Oxoglutarate + L-leucine <-> 4-methyl-2-oxopentanoate + L-glutamate  (cytosol)
   Genes: 1169309.3.1444_18.peg

14. Valine Transaminase (VALTA), EC 2.6.1.42, 2.6.1.6
   2-Oxoglutarate + L-valine <-> 3-methyl-2-oxobutanoate + L-glutamate  (cytosol)
   Genes: 1169309.3.1444_18.peg

Genes: WOQ_RS09825, WOQ_RS09830, WOQ_RS09835, WOQ_RS08000, WOQ_RS08655, WOQ_RS08650, 1169309.3.1444_18.peg